SRR9220364.asm1 (Gibbons-Lab/2021_microbiome_course_data): Iron uptake and metabolism
Organism: an organism or community that the file does not name
6 reactions and 2 genes.
The model file names no subsystems; reactions are grouped by the subsystem or pathway that their identifiers have in BiGG, VMH, KEGG or MetaCyc, so a group may be only a fragment of its pathway.

1. Iron transport from ferric dicitrate via ABC system  periplasm (FE3DCIT2abcpp)
   ATP [cytosol] + Fe(III)dicitrate [periplasm] + H2O [cytosol] -> ADP [cytosol] + Fe(III)dicitrate [cytosol] + H+ [cytosol] + Phosphate [cytosol]
   Genes: k141_24_20

2. Ferric dicitrate chelation (FE3DCITCH)
   2 Citrate + Iron (Fe3+) <-> Fe(III)dicitrate  (cytosol)
   Genes: none (spontaneous)

3. Ferrypioverdine  Pputida specific  Ton dependent transport (FE3PYOVD2tonex)
   Ferrypyoverdine P putida KT2440 specific [extracellular space] + H+ [periplasm] -> Ferrypyoverdine P putida KT2440 specific [periplasm] + H+ [cytosol]

4. Ferrypyoverdine  dissociation reduction  Pputida specific (FE3PYOVDDR2)
   2 Ferrypyoverdine P putida KT2440 specific + Reduced pyrroloquinoline-quinone <-> 2 Fe2+ + 2 H+ + Pyrroloquinoline-quinone + 2 Pyoverdine P putida specific  (periplasm)

5. Pyoverdine export system (PYOVD2tex)
   ATP [cytosol] + H2O [cytosol] + Pyoverdine P putida specific [periplasm] -> ADP [cytosol] + H+ [cytosol] + Phosphate [cytosol] + Pyoverdine P putida specific [extracellular space]
   Genes: k141_9_18

6. Ferripyoverdine complex formation  P putida KT2440 specific (FE3PYOVDL2)
   Iron (Fe3+) + Pyoverdine P putida specific <-> Ferrypyoverdine P putida KT2440 specific  (extracellular space)
   Genes: none (spontaneous)